One subsystem of Sinorhizobium_meliloti_1021_SEED_model (diCenzo-GC/Tn-Core), a genome-scale metabolic model of Sinorhizobium meliloti 1021: 7 reactions and 12 genes.
The model file names no subsystems; reactions are grouped by the subsystem or pathway that their identifiers have in BiGG, VMH, KEGG or MetaCyc, so a group may be only a fragment of its pathway.

- D-fructose-1,6-bisphosphate <-> Glyceraldehyde3-phosphate + Glycerone-phosphate in the cytosol_0. D-Fructose-1,6-bisphosphate D-glyceraldehyde-3-phosphate-lyase (EC 4.1.2.13), encoded by (smb21192 or smb20199) or smc03983.
- H2O + D-fructose-1,6-bisphosphate -> H+ + D-fructose-6-phosphate + Phosphate in the cytosol_0. D-Fructose-1,6-bisphosphate 1-phosphohydrolase (EC 3.1.3.11), encoded by smb20202 or unknown gene.
- H2O + (CH3)3N + Electron-transferring flavoprotein <-> Formaldehyde + (CH3)2NH + Reduced electron-transferring flavoprotein in the cytosol_0. Trimethylamine dehydrogenase (EC 1.5.8.2), encoded by sma0257.
- GSH + Formaldehyde <-> S-(Hydroxymethyl)glutathione in the cytosol_0. S-(hydroxymethyl)glutathione synthase (EC 4.4.1.22), encoded by smb20186.
- NAD + S-(Hydroxymethyl)glutathione <-> NADH + H+ + S-Formylglutathione in the cytosol_0. S-(hydroxymethyl)glutathione dehydrogenase (EC 1.1.1.284), encoded by smb20170 or smc01270 or sma2113.
- H2O + S-Formylglutathione <-> GSH + Formate + H+ in the cytosol_0. S-Formylglutathione hydrolase (EC 1.1.1.284), encoded by smb20171 or smc01273.
- H+ + (CH3)3NO <-> Formaldehyde + (CH3)2NH in the cytosol_0. Trimethylamine-N-oxide formaldehyde-lyase (EC 4.1.2.32), encoded by smc04148.

Genes: smb21192, smb20199, smc03983, smb20202, smb20186, smb20170, smc01270, sma2113, smb20171, smc01273, sma0257, smc04148

Subsystem: Methane metabolism